Reactions with no subsystem in an organism or community that the file does not name (part 214 of 226)
Subsystem of Universal-model-MNXref-all (YunliEricHsieh/IMIC), a genome-scale metabolic model of an organism or community that the file does not name. It holds 64337 reactions.

60243. MNXR106377_c
   4 ATP + 2 Phosphorylase b <-> 4 ADP + Phosphorylase a  (cytosol)

60244. MNXR106378_c
   2 Phosphorylase b + 4 phosphate <-> Phosphorylase a + 4 H2O  (cytosol)

60245. MNXR115194_c
   2 ATP + Phosphorylase b <-> 2 ADP + Phosphorylase a  (cytosol)

60246. MNXR116136_c
   Phosphorylase b + 4 phosphate <-> Phosphorylase a + 4 H2O  (cytosol)

60247. MNXR106390_c
   NADH + ATP <-> H(+) + ADP + NADPH  (cytosol)

60248. MNXR106402_c
   H(+) + NADH + ADP + phosphate <-> (6S)-NADHX + ATP  (cytosol)

60249. MNXR113625_c
   H(+) + NADH + AMP + phosphate <-> (6S)-NADHX + ADP  (cytosol)

60250. MNXR113637_c
   (6S)-NADHX <-> (6R)-NADHX  (cytosol)

60251. MNXR117737_c
   NADH + H2O <-> (6R)-NADHX  (cytosol)

60252. MNXR117736_c
   NADH + H2O <-> (6S)-NADHX  (cytosol)

60253. MNXR107044_c
   2 H(+) + fluoride + diisopropyl phosphate <-> diisopropyl fluorophosphate + H2O  (cytosol)

60254. MNXR107273_c
   (2E)-geranyl diphosphate + H2O <-> diphosphate + Sabinene hydrate  (cytosol)

60255. MNXR107277_c
   (2E)-geranyl diphosphate <-> diphosphate + terpinolene  (cytosol)

60256. MNXR107278_c
   (2E)-geranyl diphosphate <-> diphosphate + camphene  (cytosol)

60257. MNXR135127_c
   (2E)-geranyl diphosphate <-> camphene  (cytosol)

60258. MNXR107388_c
   streptomycin + ATP <-> H(+) + streptomycin 6-phosphate + ADP  (cytosol)

60259. MNXR107391_c
   streptomycin + phosphate <-> streptomycin 6-phosphate + H2O  (cytosol)

60260. MNXR107389_c
   streptomycin + ATP <-> diphosphate + 3''-O-adenylylstreptomycin  (cytosol)

60261. MNXR107390_c
   streptomycin + ATP <-> H(+) + ADP + streptomycin 3''-phosphate  (cytosol)

60262. MNXR107405_c
   polynucleotide + phosphate <-> 3'-Phosphopolynucleotide + H2O  (cytosol)

60263. MNXR107406_c
   polynucleotide + phosphate <-> 5'-phosphopolynucleotide + H2O  (cytosol)

60264. MNXR107570_c
   (2R,3S)-tartrate <-> trans-2,3-epoxysuccinate + H2O  (cytosol)

60265. MNXR107864_c
   ATP + Tropomyosin <-> ADP + O-Phosphotropomyosin  (cytosol)

60266. MNXR108022_c
   H(+) + 5-oxohexanoate <-> cyclohexane-1,3-dione + H2O  (cytosol)

60267. MNXR108065_c
   ATP + [Acetyl-CoA carboxylase] <-> ADP + [Acetyl-CoA carboxylase] phosphate  (cytosol)

60268. MNXR108066_c
   [Acetyl-CoA carboxylase] + phosphate <-> [Acetyl-CoA carboxylase] phosphate + H2O  (cytosol)

60269. MNXR115199_c
   an acetyl-CoA carboxylase + ATP <-> ADP + [Acetyl-CoA carboxylase] phosphate  (cytosol)

60270. MNXR115661_c
   an acetyl-CoA carboxylase + phosphate <-> [Acetyl-CoA carboxylase] phosphate + H2O  (cytosol)

60271. MNXR108067_c
   beta-Adrenergic receptor + ATP <-> ADP + Phospho-beta-adrenergic receptor  (cytosol)

60272. MNXR108091_c
   alpha-D-Hexose 6-phosphate <-> alpha-D-Hexose 1-phosphate  (cytosol)

60273. MNXR108090_c
   H(+) + GTP + alpha-D-Hexose 1-phosphate <-> diphosphate + GDPhexose  (cytosol)

60274. MNXR108178_c
   N-(6-aminohexanoyl)-6-aminohexanoate <-> 1,8-diazacyclotetradecane-2,9-dione + H2O  (cytosol)

60275. MNXR108211_c
   1-guanidino-1-deoxy-scyllo-inositol 4-phosphate + H2O <-> 1-guanidino-1-deoxy-scyllo-inositol + phosphate  (cytosol)

60276. MNXR112336_c
   1-guanidino-1-deoxy-scyllo-inositol <-> 1D-1-guanidino-1-deoxy-3-dehydro-scyllo-inositol  (cytosol)

60277. MNXR173595_c
   1-guanidino-1-deoxy-scyllo-inositol <-> D-1-guanidino-1-deoxy-3-dehydro-scyllo-inositol  (cytosol)

60278. MNXR108237_c
   diphosphate + Prenol <-> Prenyl diphosphate + H2O  (cytosol)

60279. MNXR182940_c
   diphosphate + C17628 <-> Prenyl diphosphate + H2O  (cytosol)

60280. MNXR108312_c
   O-Phosphoprotamine + ADP <-> Protamine + ATP  (cytosol)

60281. MNXR108320_c
   testololactone + H2O <-> H(+) + testolate  (cytosol)

60282. MNXR108344_c
   H(+) + ATP + D-lombricine <-> ADP + N-phospho-D-lombricine  (cytosol)

60283. MNXR149719_c
   H(+) + ATP + L-lombricine <-> ADP + N-phospho-D-lombricine  (cytosol)

60284. MNXR108358_c
   Oligouronides <-> (Alginate)n  (cytosol)

60285. MNXR108363_c
   Actinomycin + H2O <-> actinomyc-D monolactone  (cytosol)

60286. MNXR115665_c
   H(+) + actinomyc-D monolactone <-> actinomycin D + H2O  (cytosol)

60287. MNXR120631_c
   4 3-hydroxy-4-methyl-anthranilate pentapeptide lactone + 3 O2 <-> 2 actinomycin D + 6 H2O  (cytosol)

60288. MNXR108389_c
   protoaphin aglucone <-> xanthoaphin + H2O  (cytosol)

60289. MNXR108391_c
   O-Phospho-tau-protein + ADP <-> tau-Protein + ATP  (cytosol)

60290. MNXR108438_c
   H(+) + deoxylimononate D-ring-lactone <-> deoxylimonoate + H2O  (cytosol)

60291. MNXR108461_c
   (S)-reticuline + O2 <-> H(+) + (S)-scoulerine + H2O2  (cytosol)

60292. MNXR116570_c
   H(+) + (S)-scoulerine + 2 O2 <-> dehydroscoulerine + 2 H2O2  (cytosol)

60293. MNXR175861_c
   FADH2 + dehydroscoulerine <-> FAD + (S)-scoulerine  (cytosol)

60294. MNXR108517_c
   2-methyleneglutarate <-> (R)-3-methylitaconate  (cytosol)

60295. MNXR108542_c
   H(+) + ADP + N(omega)-phosphohypotaurocyamine <-> ATP + hypotaurocyamine  (cytosol)

60296. MNXR134398_c
   ATP + hypotaurocyamine + H2O <-> ADP + N-phosphotaurocyamine  (cytosol)

60297. MNXR108559_c
   3-ADP-2-phosphoglycerate + H2O <-> 3-ADP-glycerate + phosphate  (cytosol)

60298. MNXR108600_c
   Myosin heavy chain + ATP <-> ADP + Myosin heavy-chain phosphate  (cytosol)

60299. MNXR178081_c
   ATP + Myosin-heavy-chains <-> ADP + Myosin-heavy-chain-phosphates + Myosin heavy-chain phosphate  (cytosol)

60300. MNXR174197_c
   ATP + Myosin-heavy-chains <-> ADP + Myosin-heavy-chain-phosphates  (cytosol)

60301. MNXR108694_c
   [Glycogen-synthase D] + H2O <-> [Glycogen-synthase I] + phosphate  (cytosol)

60302. MNXR108695_c
   diphosphate + AMP + omega-Carboxyacyl-CoA <-> 3 H(+) + ATP + CoA + Dicarboxylate  (cytosol)

60303. MNXR108703_c
   16,17-didehydroprogesterone + H2O <-> 16alpha-hydroxyprogesterone  (cytosol)

60304. MNXR108733_c
   3-phospho-D-erythronic acid <-> 2-hydroxy-3-phosphonooxybut-3-enoic acid + H2O  (cytosol)

60305. MNXR108779_c
   [Tyrosine-3-monoxygenase] + ATP <-> Phospho-[tyrosine-3-monoxygenase] + ADP  (cytosol)

60306. MNXR108807_c
   (2R)-S-methyl-3-phospho-1-thioglycerate + H2O <-> (2R)-S-methyl-1-thioglycerate + phosphate  (cytosol)

60307. MNXR108838_c
   [DNA-directed RNA polymerase] + ATP <-> Phospho-[DNA-directed RNA polymerase] + ADP  (cytosol)

60308. MNXR116262_c
   [a DNA-directed RNA-polymerase] + ATP <-> Phospho-[DNA-directed RNA polymerase] + ADP  (cytosol)

60309. MNXR108859_c
   H(+) + ADP + N'-phosphoguanidinoethyl methylphosphate <-> ATP + guanidinoethyl methyl phosphate  (cytosol)

60310. MNXR108868_c
   4-carboxy-2-hydroxy-cis,cis-muconate + H2O <-> (2S)-2-hydroxy-4-oxobutane-1,2,4-tricarboxylate  (cytosol)

60311. MNXR108871_c
   Low-density lipoprotein L-serine + ATP <-> ADP + Low-density lipoprotein O-phospho-L-serine  (cytosol)

60312. MNXR108936_c
   3-methylmuconolactone <-> 4-carboxymethyl-4-methylbut-2-en-1,4-olide  (cytosol)

60313. MNXR109464_c
   H(+) + 4-carboxymethyl-4-methylbut-2-en-1,4-olide <-> 3-methyl-cis,cis-muconic acid  (cytosol)

60314. MNXR112666_c
   H(+) + 3-methylmuconolactone <-> 3-methyl-cis,cis-muconic acid  (cytosol)

60315. MNXR129686_c
   Methylmuconolactone <-> 3-methyl-cis,cis-muconic acid  (cytosol)

60316. MNXR108954_c
   (E)-2-(2-furyl)-3-(5-nitro-2-furyl)acrylamide <-> (Z)-2-(2-furyl)-3-(5-nitro-2-furyl)acrylamide  (cytosol)

60317. MNXR108957_c
   [Hydroxymethylglutaryl-CoA reductase (NADPH)] + phosphate <-> [Hydroxymethylglutaryl-CoA reductase (NADPH)] phosphate + H2O  (cytosol)

60318. MNXR108963_c
   [Hydroxymethylglutaryl-CoA reductase (NADPH)] + ATP <-> ADP + [Hydroxymethylglutaryl-CoA reductase (NADPH)] phosphate  (cytosol)

60319. MNXR108985_c
   [[Hydroxymethylglutaryl-CoA reductase (NADPH)]kinase] + ADP <-> Dephospho-[[hydroxymethylglutaryl-CoA reductase (NADPH)]kinase] + ATP  (cytosol)

60320. MNXR108989_c
   H(+) + 5-pyridoxate <-> 5-pyridoxolactone + H2O  (cytosol)

60321. MNXR109046_c
   cis-beta-D-glucosyl-2-hydroxycinnamate <-> trans-beta-D-glucosyl-2-hydroxycinnamate  (cytosol)

60322. MNXR109085_c
   a (2R)-2-methylacyl-CoA <-> a (2S)-2-methylacyl-CoA  (cytosol)

60323. MNXR109180_c
   isopenicillin N + 2 H2O <-> N-[(5S)-5-amino-5-carboxypentanoyl]-L-cysteinyl-D-valine + O2  (cytosol)

60324. MNXR109271_c
   CO2 + 2-Polyprenylphenol <-> 4-Hydroxy-3-polyprenylbenzoate  (cytosol)

60325. MNXR112266_c
   4-Hydroxy-3-polyprenylbenzoate + O2 <-> 3,4-Dihydroxy-5-polyprenylbenzoate + H2O  (cytosol)

60326. MNXR109310_c
   CO2 + 3-aminopropane-1,2-diol <-> 4-hydroxy-L-threonine  (cytosol)

60327. MNXR109336_c
   neopinone <-> codeinone  (cytosol)

60328. MNXR109374_c
   CO2 + 2-arylpropionate <-> 2-aryl-2-methylmalonate  (cytosol)

60329. MNXR109375_c
   16,17-Didehydropregnenolone + H2O <-> 16-alpha-Hydroxypregnenolone  (cytosol)

60330. MNXR109429_c
   H(+) + 6-oxo-2-hydroxy-7-(4'-chlorophenyl)-3,8,8-trichloroocta-2E,4E,7E-trienoate <-> 1,1-dichloro-2-(4-chloro-2,3-dihydroxyphenyl)-2-(4-chlorophenyl)ethylene + O2  (cytosol)

60331. MNXR149224_c
   1,1-dichloro-2,2-bis(4-chlorophenyl)ethylene + O2 <-> 1,1-dichloro-2-(4-chloro-2,3-dihydroxyphenyl)-2-(4-chlorophenyl)ethylene  (cytosol)

60332. MNXR109517_c
   2 H(+) + propanoate + (2E)-2-hydroxypenta-2,4-dienoate <-> 2-Hydroxy-6-oxo-octa-2,4-dienoate + H2O  (cytosol)

60333. MNXR109564_c
   2-Hydroxy-6-oxo-octa-2,4-dienoate <-> 3-ethylcatechol + O2  (cytosol)

60334. MNXR109557_c
   H(+) + (2E,4E)-2,5-dichloromuconate <-> 3,6-dichlorocatechol + O2  (cytosol)

60335. MNXR109598_c
   diphosphate + 2,4-dichlorobenzoyl-CoA + AMP <-> ATP + CoA + 2,4-dichlorobenzoate  (cytosol)

60336. MNXR109620_c
   2,2-bis(4-chlorophenyl)ethanol <-> unsym-Bis(4'-chlorophenyl)ethylene + H2O  (cytosol)

60337. MNXR109646_c
   cis-acetylacrylic acid <-> protoanemonin + H2O  (cytosol)

60338. MNXR109736_c
   phenanthrene-3,4-diol + O2 <-> 2-Hydroxy-2H-benzo[h]chromene-2-carboxylate  (cytosol)

60339. MNXR109821_c
   (2E)-geranyl diphosphate <-> diphosphate + (1S,5S)-beta-pinene  (cytosol)

60340. MNXR109829_c
   Diphospho-myo-inositol polyphosphate + H2O <-> myo-inositol polyphosphate + phosphate  (cytosol)

60341. MNXR115555_c
   a pyrophosphate-containing inositol phosphate + H2O <-> myo-inositol polyphosphate + phosphate  (cytosol)

60342. MNXR109841_c
   Cutin monomer <-> cutins + H2O  (cytosol)

60343. MNXR109894_c
   vincristine <-> vincaleukoblastine  (cytosol)

60344. MNXR185158_c
   vincristine + H2O <-> vincaleukoblastine + O2  (cytosol)

60345. MNXR110172_c
   abieta-8(14),12-diene <-> levopimaradienol  (cytosol)

60346. MNXR110175_c
   levopimaradienal <-> levopimaradienol  (cytosol)

60347. MNXR110222_c
   pinocarvone <-> pinocarveol  (cytosol)

60348. MNXR110226_c
   diphosphate + cis-2-Methyl-5-isopropylhexa-2,5-dienoyl-CoA + AMP <-> 3 H(+) + ATP + cis-2,6-dimethyl-5-methylenehept-2-enoic acid + CoA  (cytosol)

60349. MNXR134634_c
   cis-2-Methyl-5-isopropylhexa-2,5-dienoyl-CoA + AMP + phosphate <-> ATP + cis-2,6-dimethyl-5-methylenehept-2-enoic acid + CoA  (cytosol)

60350. MNXR110227_c
   diphosphate + trans-2-Methyl-5-isopropylhexa-2,5-dienoyl-CoA + AMP <-> 3 H(+) + ATP + CoA + trans-2,6-dimethyl-5-methylenehept-2-enoic acid  (cytosol)

60351. MNXR134635_c
   trans-2-Methyl-5-isopropylhexa-2,5-dienoyl-CoA + AMP + phosphate <-> ATP + CoA + trans-2,6-dimethyl-5-methylenehept-2-enoic acid  (cytosol)

60352. MNXR110232_c
   4 H(+) + 3-Isopropyl-3-butenoic acid + CoA <-> 3-Isopropylbut-3-enoyl-CoA + H2O  (cytosol)

60353. MNXR110374_c
   H(+) + ATP + alpha-D-kanosamine <-> ADP + Kanosamine 6-phosphate  (cytosol)

60354. MNXR110375_c
   H(+) + 3-amino-3-deoxy-D-fructose 6-phosphate <-> Kanosamine 6-phosphate  (cytosol)

60355. MNXR113878_c
   2 H(+) + alpha-D-kanosamine + phosphate <-> Kanosamine 6-phosphate + H2O  (cytosol)

60356. MNXR134689_c
   alpha-D-kanosamine <-> Kanosamine 6-phosphate  (cytosol)

60357. MNXR173057_c
   H(+) + ATP + aldehydo-D-kanosamine <-> ADP + Kanosamine 6-phosphate  (cytosol)

60358. MNXR110421_c
   tetrangulol <-> 8-O-methyltetrangulol  (cytosol)

60359. MNXR110422_c
   19-hydroxy-8-O-methyltetrangulol <-> 8-O-methyltetrangulol  (cytosol)

60360. MNXR110423_c
   tetrangulol <-> 19-hydroxytetrangulol  (cytosol)

60361. MNXR110424_c
   19-hydroxy-8-O-methyltetrangulol <-> 19-hydroxytetrangulol  (cytosol)

60362. MNXR110425_c
   PD116740 <-> 19-hydroxy-8-O-methyltetrangulol  (cytosol)

60363. MNXR110444_c
   dihydro-nogalonic acid methyl ester <-> methyl nogalonate  (cytosol)

60364. MNXR112758_c
   nogalaviketone <-> methyl nogalonate  (cytosol)

60365. MNXR110452_c
   CO2 + 13-deoxycarminomycin <-> H(+) + 10-carboxy-13-deoxycarminomycin  (cytosol)

60366. MNXR110473_c
   tetracenomycin D3 methyl ester <-> tetracenomycin D3  (cytosol)

60367. MNXR110467_c
   tetracenomycin B3 <-> tetracenomycin D3  (cytosol)

60368. MNXR110474_c
   tetracenomycin D3 <-> tetracenomycin D1  (cytosol)

60369. MNXR134729_c
   CO2 + tetracenomycin D1 <-> 2 H(+) + tetracenomycin D3  (cytosol)

60370. MNXR110499_c
   Anatalline <-> (S)-anabasine  (cytosol)

60371. MNXR110507_c
   beta-Hydroxy-L-tyrosyl-[pcp] + H2O <-> O2 + L-Tyrosyl-[pcp]  (cytosol)

60372. MNXR110508_c
   beta-Hydroxy-L-tyrosyl-[pcp] <-> beta-Keto-L-tyrosyl-[pcp]  (cytosol)

60373. MNXR110511_c
   3-dimethylallyl-4-hydroxybenzoate + CO2 + H2O <-> 3-dimethylallyl-4-hydroxymandelate + O2  (cytosol)

60374. MNXR110510_c
   CO2 + 3-dimethylallyl-4-hydroxymandelate <-> 3-dimethylallyl-4-hydroxyphenylpyruvate + O2  (cytosol)

60375. MNXR110514_c
   3-Dimethylallyl-4-hydroxybenzaldehyde <-> 3-dimethylallyl-4-hydroxyphenylpyruvate  (cytosol)

60376. MNXR110512_c
   beta-Hydroxy-L-tyrosyl-[pcp] <-> 3-Dimethylallyl-beta-hydroxy-L-tyrosyl-[pcp]  (cytosol)

60377. MNXR110513_c
   3-Dimethylallyl-4-hydroxybenzaldehyde <-> 3-Dimethylallyl-beta-hydroxy-L-tyrosyl-[pcp]  (cytosol)

60378. MNXR110515_c
   3-dimethylallyl-4-hydroxybenzoate <-> 3-Dimethylallyl-4-hydroxybenzaldehyde  (cytosol)

60379. MNXR110520_c
   coumermycin A1 <-> Coumermycin D + 2 Pyrrole-2-carbonyl-[pcp]  (cytosol)

60380. MNXR135528_c
   coumermycin A1 <-> 2 5-Methyl-pyrrole-2-carboxyl-[pcp] + Coumermycin D  (cytosol)

60381. MNXR135529_c
   Clorobiocin <-> 5-Methyl-pyrrole-2-carboxyl-[pcp] + Novclobiocin 104  (cytosol)

60382. MNXR110526_c
   Clorobiocin <-> Novclobiocin 104 + Pyrrole-2-carbonyl-[pcp]  (cytosol)

60383. MNXR183163_c
   Clorobiocin <-> Pyrrole-2-carboxyl-[pcp] + Novclobiocin 104  (cytosol)

60384. MNXR135522_c
   Pyrrole-2-carboxyl-[pcp] <-> 2-Pyrroline-2-carboxyl-[pcp]  (cytosol)

60385. MNXR183162_c
   coumermycin A1 <-> 2 Pyrrole-2-carboxyl-[pcp] + Coumermycin D  (cytosol)

60386. MNXR110588_c
   1,2,4-trichlorobenzene <-> 1,4-dichlorobenzene  (cytosol)

60387. MNXR110624_c
   Decahydro-2-naphthoic acid <-> 5,6,7,8-tetrahydro-2-naphthoic acid  (cytosol)

60388. MNXR110625_c
   cis-2-Carboxycyclohexyl-acetic acid <-> 5,6,7,8-tetrahydro-2-naphthoic acid  (cytosol)

60389. MNXR110626_c
   5,6,7,8-tetrahydro-2-naphthoic acid <-> tetralin  (cytosol)

60390. MNXR134762_c
   CO2 + tetralin <-> 5,6,7,8-tetrahydro-2-naphthoic acid  (cytosol)

60391. MNXR110631_c
   Naphthyl-2-hydroxymethyl-succinyl CoA <-> Naphthyl-2-methylene-succinyl-CoA + H2O  (cytosol)

60392. MNXR110630_c
   Naphthyl-2-methyl-succinyl-CoA <-> Naphthyl-2-methylene-succinyl-CoA  (cytosol)

60393. MNXR110636_c
   2-Hydroxy-8-methylchromene-2-carboxylate <-> 8-methylnaphthalene-1,2-diol + O2  (cytosol)

60394. MNXR110646_c
   1,2-Dihydroxy-8-carboxynaphthalene + O2 <-> 2-Carboxy-2-hydroxy-8-carboxychromene  (cytosol)

60395. MNXR110657_c
   2-Hydroxy-7-hydroxymethylchromene-2-carboxylate <-> 1,2-Dihydroxy-7-hydroxymethylnaphthalene + O2  (cytosol)

60396. MNXR110718_c
   (1R)-Hydroxy-(2R)-glutathionyl-1,2-dihydronaphthalene <-> (1R)-Hydroxy-(2R)-N-acetyl-L-cysteinyl-1,2-dihydronaphthalene  (cytosol)

60397. MNXR110719_c
   (1R)-Glutathionyl-(2R)-hydroxy-1,2-dihydronaphthalene <-> (1R)-N-Acetyl-L-cysteinyl-(2R)-hydroxy-1,2-dihydronaphthalene  (cytosol)

60398. MNXR110720_c
   (1R)-Glutathionyl-(2R)-hydroxy-1,2-dihydronaphthalene <-> (1R,2R)-3-[(1,2-Dihydro-2-hydroxy-1-naphthalenyl)thio]-2-oxopropanoic acid  (cytosol)

60399. MNXR110721_c
   (1S)-Hydroxy-(2S)-glutathionyl-1,2-dihydronaphthalene <-> (1S)-Hydroxy-(2S)-N-acetyl-L-cysteinyl-1,2-dihydronaphthalene  (cytosol)

60400. MNXR110740_c
   1-nitronaphthalene <-> 1-Nitrosonaphthalene  (cytosol)

60401. MNXR110741_c
   1-Nitrosonaphthalene <-> N-hydroxynaphthalen-1-amine  (cytosol)

60402. MNXR110742_c
   N-hydroxynaphthalen-1-amine <-> 1-naphthylamine  (cytosol)

60403. MNXR110785_c
   4-Bromo-3,5-cyclohexadiene-1,2-dione <-> 4-Bromocatechol  (cytosol)

60404. MNXR139499_c
   4-Bromocatechol <-> 4-Bromophenol-2,3-epoxide  (cytosol)

60405. MNXR110822_c
   S-(Formylmethyl)glutathione <-> thiodiacetic acid  (cytosol)

60406. MNXR110823_c
   S-(Formylmethyl)glutathione <-> thiodiacetic acid sulfoxide  (cytosol)

60407. MNXR110825_c
   Glutathione episulfonium ion + H2O <-> H(+) + S-(2-hydroxyethyl)glutathione  (cytosol)

60408. MNXR110826_c
   S-(2-Hydroxyethyl)-N-acetyl-L-cysteine <-> S-(2-hydroxyethyl)glutathione  (cytosol)

60409. MNXR110828_c
   S-(Formylmethyl)glutathione <-> S-(2-hydroxyethyl)glutathione  (cytosol)

60410. MNXR110827_c
   Glutathione episulfonium ion <-> S-[2-(N7-Guanyl)ethyl]-N-acetyl-L-cysteine  (cytosol)

60411. MNXR110850_c
   H(+) + (2S)-2-hydroxyphytanate + O2 <-> H2O2 + 2-Oxophytanate  (cytosol)

60412. MNXR111054_c
   3-amino-2-oxopropyl phosphate + CO2 <-> H(+) + (2S)-2-amino-3-oxo-4-(phosphooxy)butanoate  (cytosol)

60413. MNXR111059_c
   diphosphate + N-methylanthraniloyl-CoA + AMP <-> ATP + N-methylanthranilate + CoA  (cytosol)

60414. MNXR111078_c
   5-Hydroxy-guaiacyl lignin <-> (E)-5-hydroxyconiferyl alcohol  (cytosol)

60415. MNXR111093_c
   Sulfur-carrier protein + ATP <-> diphosphate + Adenylyl-[sulfur-carrier protein]  (cytosol)

60416. MNXR111149_c
   3',4'-Dihydrorhodovibrin <-> 3,4-Dihydroanhydrorhodovibrin + H2O  (cytosol)

60417. MNXR111166_c
   Hydroxychlorobactene glucoside ester <-> Hydroxychlorobactene glucoside  (cytosol)

60418. MNXR111172_c
   4-Hydroxymyxol <-> 4-Ketomyxol  (cytosol)

60419. MNXR149967_c
   4-Ketomyxol <-> Myxol  (cytosol)

60420. MNXR149965_c
   gamma-carotene <-> Myxol  (cytosol)

60421. MNXR149969_c
   4-Hydroxymyxol <-> Myxol  (cytosol)

60422. MNXR149968_c
   4-Ketomyxol <-> myxol  (cytosol)

60423. MNXR149966_c
   gamma-carotene <-> myxol  (cytosol)

60424. MNXR149970_c
   4-Hydroxymyxol <-> myxol  (cytosol)

60425. MNXR175783_c
   plectaniaxanthin + H2O <-> myxol  (cytosol)

60426. MNXR111173_c
   gamma-carotene <-> Deoxymyxol  (cytosol)

60427. MNXR111174_c
   (2'S)-Deoxymyxol 2'-(2,4-di-O-methyl-alpha-L-fucoside) <-> Deoxymyxol  (cytosol)

60428. MNXR111176_c
   gamma-carotene <-> (2'S)-Deoxymyxol 2'-alpha-L-fucoside  (cytosol)

60429. MNXR111177_c
   (3R,2'S)-Myxol 2'-alpha-L-fucoside <-> (2'S)-Deoxymyxol 2'-alpha-L-fucoside  (cytosol)

60430. MNXR111203_c
   (9S,10S)-10-hydroxy-9-(phosphooxy)octadecanoate + H2O <-> (9S,10S)-9,10-dihydroxyoctadecanoate + phosphate  (cytosol)

60431. MNXR111215_c
   remazole black-GR + H2O2 <-> Oxidized reactive black 5 + 2 H2O  (cytosol)

60432. MNXR111229_c
   (1R,2R)-hydrobenzoin <-> cis-stilbene oxide + H2O  (cytosol)

60433. MNXR111287_c
   1,2-Anthracenediol <-> 1-Methoxy-2-hydroxyanthracene  (cytosol)

60434. MNXR111295_c
   1,2-Anthracenediol + O2 <-> 3-(2-Carboxyvinyl)naphthalene-2-carboxylic acid  (cytosol)

60435. MNXR111387_c
   3 H(+) + (2E)-2-hydroxypenta-2,4-dienoate + phthalate <-> 2-Hydroxy-6-oxo-6-(2-carboxyphenyl)-hexa-2,4-dienoate + H2O  (cytosol)

60436. MNXR111386_c
   2-Hydroxy-6-oxo-6-(2-carboxyphenyl)-hexa-2,4-dienoate <-> 2,3-Dihydroxy-2'-carboxybiphenyl + O2  (cytosol)

60437. MNXR140730_c
   2 H(+) + 2-hydroxy-6-(2-carboxyphenyl)-6-oxo-2,4-hexadienoate <-> 2,3-Dihydroxy-2'-carboxybiphenyl + O2  (cytosol)

60438. MNXR111409_c
   N-Acetylgalactosamine + DWA-2 <-> G13043 + H2O  (cytosol)

60439. MNXR111429_c
   (2S,2'S)-Oscillol <-> (2S,2'S)-Oscillol 2,2'-di(alpha-L-fucoside)  (cytosol)

60440. MNXR111431_c
   R.g.-Keto III <-> R.g.-Keto I  (cytosol)

60441. MNXR111436_c
   gamma-carotene <-> (2'S)-Deoxymyxol 2'-(2,4-di-O-methyl-alpha-L-fucoside)  (cytosol)

60442. MNXR149971_c
   (2'S)-Deoxymyxol 2'-(2,4-di-O-methyl-alpha-L-fucoside) <-> (3R,2'S)-Myxol 2'-(2,4-di-O-methyl-alpha-L-fucoside)  (cytosol)

60443. MNXR149972_c
   (2'S)-Deoxymyxol 2'-(2,4-di-O-methyl-alpha-L-fucoside) <-> (3R,2'S)-Myxol 2'-(2,4-di-O-methyl-alpha-L-fucoside)  (cytosol)

60444. MNXR111487_c
   Tulipanin <-> Delphinidin-3-(p-coumaroyl)-rutinoside-5-glucoside  (cytosol)

60445. MNXR111488_c
   Delphinidin-3-(p-coumaroyl)-rutinoside-5-glucoside <-> Petunidin-3-(p-coumaroyl)-rutinoside-5-glucoside  (cytosol)

60446. MNXR111489_c
   Malvidin-3-(p-coumaroyl)-rutinoside-5-glucoside <-> Petunidin-3-(p-coumaroyl)-rutinoside-5-glucoside  (cytosol)

60447. MNXR111490_c
   Delphinidin-3-(p-coumaroyl)-rutinoside-5-glucoside <-> Malvidin-3-(p-coumaroyl)-rutinoside-5-glucoside  (cytosol)

60448. MNXR111524_c
   5-Acetylamino-6-amino-3-methyluracil <-> 5-acetamido-6-formamido-3-methyluracil  (cytosol)

60449. MNXR111583_c
   garbanzol <-> 5-Deoxyleucopelargonidin  (cytosol)

60450. MNXR111591_c
   H(+) + 2',4,4',6'-tetrahydroxychalcone 4'-O-beta-D-glucoside + O2 <-> aureusidin 6-O-beta-glucoside + H2O  (cytosol)

60451. MNXR111593_c
   2 H(+) + 2 2',3,4,4',6'-pentahydroxychalcone 4'-O-beta-D-glucoside + O2 <-> 2 aureusidin 6-O-beta-glucoside + 2 H2O  (cytosol)

60452. MNXR121836_c
   butein 4'-beta-D-glucoside + O2 <-> aureusidin 6-O-beta-glucoside + H2O  (cytosol)

60453. MNXR111592_c
   H(+) + 2',3,4,4',6'-pentahydroxychalcone 4'-O-beta-D-glucoside + O2 <-> Bracteatin 6-O-glucoside + H2O  (cytosol)

60454. MNXR111610_c
   Pinobanksin 3-O-acetate <-> pinobanksin  (cytosol)

60455. MNXR111723_c
   Farnesal <-> Farnesol  (cytosol)

60456. MNXR111839_c
   bis(2-chloroethyl)amine <-> Carboxyphosphamide  (cytosol)

60457. MNXR111853_c
   4-hydroxy-2,6-dimethylaniline <-> 2,6-dimethylaniline  (cytosol)

60458. MNXR101454_c
   2,6-dimethylaniline + N-ethylglycine <-> monoethylglycinexylidide + H2O  (cytosol)

60459. MNXR111849_c
   monoethylglycinexylidide <-> glycinexylidide  (cytosol)

60460. MNXR111852_c
   2,6-dimethylaniline <-> glycinexylidide  (cytosol)

60461. MNXR111851_c
   monoethylglycinexylidide <-> 3-Hydroxymonoethylglycinexylidide  (cytosol)

60462. MNXR111850_c
   3-Hydroxylidocaine <-> 3-Hydroxymonoethylglycinexylidide  (cytosol)

60463. MNXR136739_c
   2,6-dimethylaniline <-> monoethylglycinexylidide  (cytosol)

60464. MNXR111854_c
   2-Amino-3-methylbenzoate <-> 2,6-dimethylaniline  (cytosol)

60465. MNXR136740_c
   2-Amino-3-methylbenzate <-> 2,6-dimethylaniline  (cytosol)

60466. MNXR111868_c
   Carbamazepine-o-quinone <-> 2,3-Dihydroxycarbamazepine  (cytosol)

60467. MNXR111867_c
   2,3-Dihydroxycarbamazepine <-> 3-Hydroxycarbamazepine  (cytosol)

60468. MNXR111872_c
   2,3-Dihydroxycarbamazepine <-> 2-Hydroxycarbamazepine  (cytosol)

60469. MNXR111869_c
   2-Hydroxycarbamazepine <-> carbamazepine  (cytosol)

60470. MNXR111870_c
   2-Hydroxycarbamazepine <-> 5H-dibenzo[b,f]azepin-2-ol  (cytosol)

60471. MNXR111871_c
   5H-dibenzo[b,f]azepin-2-ol <-> 2H-Dibenz[b,f]azepin-2-one  (cytosol)

60472. MNXR111873_c
   oxcarbazepine <-> licarbazepine  (cytosol)

60473. MNXR111874_c
   licarbazepine <-> Dihydroxycarbazepine  (cytosol)

60474. MNXR111866_c
   carbamazepine-10,11-epoxide + H2O <-> Dihydroxycarbazepine  (cytosol)

60475. MNXR111881_c
   2-n-Propyl-4-oxopentanoic acid <-> 4-Hydroxyvalproic acid  (cytosol)

60476. MNXR111884_c
   2-n-Propyl-4-oxopentanoic acid <-> 2-Propylsuccinic acid  (cytosol)

60477. MNXR111891_c
   2-Ethylidene-1,5-dimethyl-3,3-diphenylpyrrolidine <-> 2-Ethyl-5-methyl-3,3-diphenyl-1-pyrroline  (cytosol)

60478. MNXR136745_c
   edifenphos <-> 2-Ethyl-5-methyl-3,3-diphenyl-1-pyrroline  (cytosol)

60479. MNXR111892_c
   levacetylmethadol <-> L-alpha-Acetyl-N-normethadol  (cytosol)

60480. MNXR111893_c
   L-alpha-Acetyl-N,N-dinormethadol <-> L-alpha-Acetyl-N-normethadol  (cytosol)

60481. MNXR111940_c
   (2E)-geranyl diphosphate <-> diphosphate + (-)-car-3-ene  (cytosol)

60482. MNXR136752_c
   (2E)-geranyl diphosphate <-> (-)-car-3-ene  (cytosol)

60483. MNXR111961_c
   1-Indolizidinone <-> swainsonine  (cytosol)

60484. MNXR112002_c
   papaverine <-> (R)-norreticuline  (cytosol)

60485. MNXR112005_c
   (S)-reticuline <-> Isoboldine  (cytosol)

60486. MNXR112021_c
   Skimmianine <-> Dictamnine  (cytosol)

60487. MNXR112066_c
   3,3',5-triiodo-L-thyronine <-> Thyroglobulin triiodothyronine  (cytosol)

60488. MNXR112296_c
   5-Hydroxy-1-(4-hydroxyphenyl)-3-decanone <-> 1-(3,4-dihydroxyphenyl)-5-hydroxy-3-decanone  (cytosol)

60489. MNXR112293_c
   1-(3,4-dihydroxyphenyl)-5-hydroxy-3-decanone <-> 1-(3,4-Dihydroxyphenyl)-1-decene-3,5-dione  (cytosol)

60490. MNXR112342_c
   Cysteinyldopa <-> Phaeomelanin  (cytosol)

60491. MNXR112393_c
   6'''-deamino-6'''-oxoneomycin C + H2O2 <-> 6'''-deamino-6'''-hydroxyneomycin C + O2  (cytosol)

60492. MNXR112402_c
   butirosin B <-> 4 H(+) + butirosin A  (cytosol)

60493. MNXR130348_c
   butirosin A + ATP <-> Butirosin A phosphate + ADP  (cytosol)

60494. MNXR112419_c
   dTDP-2,6-dideoxy-D-kanosamine <-> dTDP-3-oxo-2,6-dideoxy-D-glucose  (cytosol)

60495. MNXR112420_c
   dTDP-2,6-dideoxy-D-kanosamine <-> dTDP-D-angolosamine  (cytosol)

60496. MNXR112468_c
   beta-D-fructofuranosyl alpha-D-mannopyranoside 6(F)-phosphate + H2O <-> beta-D-fructofuranosyl alpha-D-mannopyranoside + phosphate  (cytosol)

60497. MNXR112475_c
   5-Deoxystrigol <-> Strigolactone ABC-rings  (cytosol)

60498. MNXR112476_c
   5-Deoxystrigol <-> strigol  (cytosol)

60499. MNXR112498_c
   Dihydroshikonofuran <-> Dihydroechinofuran  (cytosol)

60500. MNXR112499_c
   diphosphate + 2''-Adenylylgentamicin A <-> H(+) + ATP + Gentamicin A  (cytosol)

60501. MNXR120330_c
   GDP + gentamicin A (2'')-phosphate <-> 3 H(+) + GTP + Gentamicin A  (cytosol)

60502. MNXR112543_c
   4,4'-Dihydroxybenzophenone <-> Bis(4-hydroxyphenyl)methanol  (cytosol)

60503. MNXR112542_c
   Bis(4-hydroxyphenyl)methanol <-> bisphenol F  (cytosol)

60504. MNXR112544_c
   4,4'-Dihydroxybenzophenone <-> 4-Hydroxyphenyl-4-hydroxybenzoate  (cytosol)

60505. MNXR112571_c
   tetrachloro-cis,cis-muconic acid <-> O2 + tetrachlorocatechol  (cytosol)

60506. MNXR112605_c
   Pyrene-4,5-oxide + H2O <-> trans-4,5-Dihydroxy-4,5-dihydropyrene  (cytosol)

60507. MNXR112607_c
   Pyrene-1,2-oxide <-> 1-Hydroxypyrene  (cytosol)

60508. MNXR112608_c
   O2 + 1-Hydroxypyrene <-> 1-Hydroxypyrene-6,7-oxide + H2O  (cytosol)

60509. MNXR112609_c
   1,6-Dihydroxypyrene <-> 1-Hydroxypyrene-6,7-oxide  (cytosol)

60510. MNXR112611_c
   O2 + 1-Hydroxypyrene <-> 1-Hydroxypyrene-7,8-oxide + H2O  (cytosol)

60511. MNXR112612_c
   1,8-Dihydroxypyrene <-> 1-Hydroxypyrene-7,8-oxide  (cytosol)

60512. MNXR112618_c
   1-Pyrenylsulfate <-> 1-Hydroxypyrene  (cytosol)

60513. MNXR112610_c
   Pyrene-1,6-dione <-> 1,6-Dihydroxypyrene  (cytosol)

60514. MNXR112613_c
   Pyrene-1,8-dione <-> 1,8-Dihydroxypyrene  (cytosol)

60515. MNXR112625_c
   Nonaketamide monocyclic intermediate <-> Nonaketamide tricyclic intermediate  (cytosol)

60516. MNXR112633_c
   Nonaketamide tricyclic intermediate <-> Pretetramid  (cytosol)

60517. MNXR112639_c
   cis-4-(7-Hydroxtpyren-8-yl)-2-oxobut-3-enoate <-> 7,8-Dihydropyrene-8-carboxylate  (cytosol)

60518. MNXR112642_c
   4,5-Dihydroxybenzo[a]pyrene <-> Benzo[a]pyrene-cis-4,5-dihydrodiol  (cytosol)

60519. MNXR112643_c
   4,5-Dihydroxybenzo[a]pyrene + O2 <-> 4,5-Chrysenedicarboxylate  (cytosol)

60520. MNXR112644_c
   CO2 + 4-Chrysenecarboxylate <-> 4,5-Chrysenedicarboxylate  (cytosol)

60521. MNXR112645_c
   CO2 + 5-Chrysenecarboxylate <-> 4,5-Chrysenedicarboxylate  (cytosol)

60522. MNXR112648_c
   Benzo[a]pyrene-11,12-epoxide + H2O <-> Benzo[a]pyrene-trans-11,12-dihydrodiol  (cytosol)

60523. MNXR112649_c
   Benzo[a]pyrene-trans-11,12-dihydrodiol <-> 11,12-Dihydroxybenzo[a]pyrene  (cytosol)

60524. MNXR112653_c
   Benzo[a]pyrene-cis-11,12-dihydrodiol <-> 11,12-Dihydroxybenzo[a]pyrene  (cytosol)

60525. MNXR112662_c
   H(+) + 3-methylmuconolactone <-> 4-Methyl-3-oxoadipate-enol-lactone  (cytosol)

60526. MNXR112663_c
   4-Methyl-3-oxoadipate-enol-lactone + H2O <-> 4-Methyl-3-oxoadipate  (cytosol)

60527. MNXR112739_c
   (S)-DNPA + H2O <-> (S)-Hemiketal  (cytosol)

60528. MNXR112738_c
   (S)-Chiral alcohol <-> (S)-Hemiketal  (cytosol)

60529. MNXR112741_c
   (R)-Chiral alcohol <-> (R)-Hemiketal  (cytosol)

60530. MNXR112742_c
   (R)-DNPA + H2O <-> (R)-Hemiketal  (cytosol)

60531. MNXR112764_c
   aclacinomycin N + O2 <-> aclacinomycin A + H2O2  (cytosol)

60532. MNXR112765_c
   aclacinomycin A + O2 <-> aclacinomycin Y + H2O2  (cytosol)

60533. MNXR112778_c
   8-D-Olivosyl-landomycin <-> Landomycin D  (cytosol)

60534. MNXR112779_c
   Landomycin D <-> Landomycin E  (cytosol)

60535. MNXR112789_c
   Landomycin E <-> Landomycin J  (cytosol)

60536. MNXR112790_c
   Landomycin B <-> Landomycin J  (cytosol)

60537. MNXR112786_c
   8-D-Olivosyl-landomycin <-> Landomycin H  (cytosol)

60538. MNXR112791_c
   Landomycin B <-> Landomycin A  (cytosol)

60539. MNXR112793_c
   (2S,3S)-hydroxyarginine <-> (2S,3R)-capreomycidine + H2O  (cytosol)

60540. MNXR112834_c
   Aflatoxin B1 diol <-> aflatoxin B1 exo-8,9-epoxide + H2O  (cytosol)

60541. MNXR112835_c
   Aflatoxin B1 diol <-> Aflatoxin B1 dialdehyde  (cytosol)

60542. MNXR112836_c
   Aflatoxin B1 dialdehyde <-> 1,2,3,4-Tetrahydro-alpha,7-dihydroxy-beta-(hydroxymethyl)-9-methoxy-3,4-dioxocyclopenta[c][1]benzopyran-6-propanal  (cytosol)

60543. MNXR112838_c
   aflatoxin B1 triol <-> 1,2,3,4-Tetrahydro-alpha,7-dihydroxy-beta-(hydroxymethyl)-9-methoxy-3,4-dioxocyclopenta[c][1]benzopyran-6-propanal  (cytosol)

60544. MNXR112837_c
   alpha-(1,2-Dihydroxyethyl)-1,2,3,4-tetrahydro-7-hydroxy-9-methoxy-3,4-dioxocyclopenta[c][1]benzopyran-6-acetaldehyde <-> Aflatoxin B1 dialdehyde  (cytosol)

60545. MNXR112839_c
   aflatoxin B1 triol <-> alpha-(1,2-Dihydroxyethyl)-1,2,3,4-tetrahydro-7-hydroxy-9-methoxy-3,4-dioxocyclopenta[c][1]benzopyran-6-acetaldehyde  (cytosol)

60546. MNXR112857_c
   4-Hydroxy-4-(methylnitrosoamino)-1-(3-pyridinyl)-1-butanone <-> 4-oxo-4-(pyridin-3-yl)butanal + N-nitrosomethanamine  (cytosol)

60547. MNXR112858_c
   5-(3-Pyridyl)-2-hydroxytetrahydrofuran + N-nitrosomethanamine <-> 1-(Methylnitrosoamino)-4-(3-pyridinyl)-1,4-butanediol  (cytosol)

60548. MNXR112866_c
   7,12-Dimethylbenz[a]anthracene 5,6-oxide + H2O <-> trans-5,6-Dihydro-5,6-dihydroxy-7,12-dimethylbenz[a]anthracene  (cytosol)

60549. MNXR113071_c
   streptothricin F + H2O <-> streptothricin F acid  (cytosol)

60550. MNXR113097_c
   diphosphate + terpentetriene <-> terpentedienyl diphosphate  (cytosol)

60551. MNXR113109_c
   1,5-anhydro-D-fructose <-> microthecin + H2O  (cytosol)

60552. MNXR125746_c
   ascopyrone M <-> microthecin  (cytosol)

60553. MNXR113117_c
   a D-5-monosubstituted hydantoin <-> a L-5-monosubstituted hydantoin  (cytosol)

60554. MNXR113139_c
   H(+) + ATP + Hygromycin B <-> ADP + 4-O-Phosphohygromycin B  (cytosol)

60555. MNXR173810_c
   2 H(+) + ADP + 4-O-Phosphohygromycin B <-> ATP + hygromycin-B  (cytosol)

60556. MNXR115975_c
   H(+) + ADP + 7''-O-phosphohygromycin B <-> ATP + hygromycin-B  (cytosol)

60557. MNXR116281_c
   H(+) + ADP + 4-O-phosphohygromycin <-> ATP + hygromycin-B  (cytosol)

60558. MNXR148350_c
   2 H(+) + ADP + 7''-O-Phosphohygromycin <-> ATP + hygromycin-B  (cytosol)

60559. MNXR186967_c
   ATP + hygromycin-B <-> ADP  (cytosol)

60560. MNXR113172_c
   alpha-Kdo-(2->6)-lipid IVA + ATP <-> H(+) + ADP + 4-O-phospho-alpha-Kdo-(2->6)-lipid IVA  (cytosol)

60561. MNXR113174_c
   H(+) + D-glycero-alpha-D-manno-heptose 1,7-bisphosphate + ADP <-> ATP + D-glycero-alpha-D-manno-heptose 7-phosphate  (cytosol)

60562. MNXR113175_c
   D-glycero-alpha-D-manno-heptose 1,7-bisphosphate + H2O <-> D-glycero-alpha-D-manno-heptose 1-phosphate + phosphate  (cytosol)

60563. MNXR179119_c
   D-glycero-alpha-D-manno-heptose 1-phosphate + phosphate <-> D-Glycero-D-manno-heptose 1,7-bisphosphate + H2O  (cytosol)

60564. MNXR113210_c
   prosolanapyrone III + H2O2 <-> prosolanapyrone II + O2  (cytosol)

60565. MNXR172943_c
   prosolanapyrone II + O2 <-> (-)-solanapyrone A + H2O2  (cytosol)

60566. MNXR113315_c
   prosolanapyrone III <-> (-)-solanapyrone A  (cytosol)

60567. MNXR113230_c
   diphosphate + tuberculosinol <-> tuberculosinyl diphosphate + H2O  (cytosol)

60568. MNXR113231_c
   diphosphate + (13S)-edaxadiene <-> tuberculosinyl diphosphate + H2O  (cytosol)

60569. MNXR118494_c
   diphosphate + (13R)-edaxadiene <-> tuberculosinyl diphosphate + H2O  (cytosol)

60570. MNXR166412_c
   geranylgeranyl diphosphate <-> tuberculosinyl diphosphate  (cytosol)

60571. MNXR113355_c
   (2E)-geranyl diphosphate <-> diphosphate + tricyclene  (cytosol)

60572. MNXR113357_c
   (2E)-geranyl diphosphate <-> diphosphate + (+)-car-3-ene  (cytosol)

60573. MNXR113359_c
   (2E)-geranyl diphosphate <-> diphosphate + (1S,5S)-sabinene  (cytosol)

60574. MNXR113362_c
   (2E)-geranyl diphosphate <-> diphosphate + gamma-terpinene  (cytosol)

60575. MNXR113363_c
   (2E)-geranyl diphosphate <-> diphosphate + alpha-terpinene  (cytosol)

60576. MNXR178221_c
   H(+) + alpha-terpinene <-> alpha-terpinyl cation  (cytosol)

60577. MNXR178222_c
   H(+) + (-)-beta-phellandrene <-> alpha-terpinyl cation  (cytosol)

60578. MNXR113364_c
   (2E)-geranyl diphosphate <-> diphosphate + (1R,4S)-camphene  (cytosol)

60579. MNXR113365_c
   (2E)-geranyl diphosphate <-> diphosphate + (1S,4R)-camphene  (cytosol)

60580. MNXR113366_c
   diphosphate + 2-methylisoborneol <-> (E)-2-methylgeranyl diphosphate + H2O  (cytosol)

60581. MNXR113367_c
   (2E)-geranyl diphosphate <-> diphosphate + (1R,5R)-beta-pinene  (cytosol)

60582. MNXR113626_c
   H(+) + AMP + NADPH + phosphate <-> (6S)-NADPHX + ADP  (cytosol)

60583. MNXR113638_c
   (6S)-NADPHX <-> (6R)-NADPHX  (cytosol)

60584. MNXR170911_c
   (6R)-NADPHX <-> NADPH + H2O  (cytosol)

60585. MNXR113645_c
   H(+) + ADP + NADPH + phosphate <-> (6S)-NADPHX + ATP  (cytosol)

60586. MNXR170912_c
   (6S)-NADPHX <-> NADPH + H2O  (cytosol)

60587. MNXR113684_c
   albonoursin + H2O2 <-> O2 + cyclo[(Z)-alpha,beta-didehydrophenylalanyl-L-leucyl]  (cytosol)

60588. MNXR113698_c
   3',3'-c-di-AMP + 2 diphosphate <-> 2 ATP  (cytosol)

60589. MNXR113887_c
   9-cis-beta-carotene + O2 <-> beta-ionone + 9-cis-10'-apo-beta-carotenal  (cytosol)

60590. MNXR113888_c
   2 O2 + 9-cis-10'-apo-beta-carotenal <-> carlactone + (2E,4E,6E)-7-hydroxy-4-methylhepta-2,4,6-trienal  (cytosol)

60591. MNXR113895_c
   beta-Paxitriol <-> Penitrem D  (cytosol)

60592. MNXR113896_c
   beta-Paxitriol <-> Janthitrem C  (cytosol)

60593. MNXR113897_c
   Terpendole B <-> 12-Demethyl-11,12-dehydropaspaline  (cytosol)

60594. MNXR113906_c
   beta-L-arabinofuranosyl-(1->2)-beta-L-arabinofuranose + 4-O-(beta-L-arabinofuranosyl)-(2S,4S)-4-hydroxyproline <-> 4-O-(beta-L-arabinofuranosyl-(1->2)-beta-L-arabinofuranosyl-(1->2)-beta-L-arabinofuranosyl)-(2S,4S)-4-hydroxyproline + H2O  (cytosol)

60595. MNXR114077_c
   a hydroperoxy icosatetraenoate <-> an oxoeicosatetraenoate + H2O  (cytosol)

60596. MNXR170529_c
   a hydroperoxyeicosatetraenoate <-> an oxoeicosatetraenoate + H2O  (cytosol)

60597. MNXR114082_c
   a hydroperoxy icosatetraenoate <-> Hydroxyepoxyicosatrienoate  (cytosol)

60598. MNXR114087_c
   diphosphate + 2-hydroxy-7-methoxy-5-methyl-1-naphthoyl-CoA + AMP <-> 2-hydroxy-7-methoxy-5-methyl-1-naphthoate + ATP + CoA  (cytosol)

60599. MNXR114133_c
   D-tagatopyranose <-> D-sorbopyranose  (cytosol)

60600. MNXR114167_c
   5-hydroxymethylfurfural + O2 <-> 2,5-diformylfuran + H2O2  (cytosol)

60601. MNXR114168_c
   2,5-diformylfuran + H2O <-> 2-(dihydroxymethyl)-5-formylfuran  (cytosol)

60602. MNXR114197_c
   Tabtoxin biosynthesis intermediate 1 <-> Tabtoxin biosynthesis intermediate 2  (cytosol)

60603. MNXR114198_c
   Tabtoxin biosynthesis intermediate 2 <-> Tabtoxin biosynthesis intermediate 3  (cytosol)

60604. MNXR114199_c
   CO2 + Tabtoxin biosynthesis intermediate 4 <-> Tabtoxin biosynthesis intermediate 3  (cytosol)

60605. MNXR114283_c
   6-aminohexanoic acid cyclic oligomer + H2O <-> N-(6-aminohexanoyl)-6-aminohexanoic acid zwitterion  (cytosol)

60606. MNXR114284_c
   N-(6-aminohexanoyl)-6-aminohexanoate <-> N-(6-aminohexanoyl)-6-aminohexanoic acid zwitterion  (cytosol)

60607. MNXR114332_c
   DNA 5-hydroxymethylcytosine <-> 2'-deoxy-5-hydroxymethyl-CTP  (cytosol)

60608. MNXR106405_c
   H(+) + ATP + 2'-deoxy-5-hydroxymethyl-CDP <-> ADP + 2'-deoxy-5-hydroxymethyl-CTP  (cytosol)

60609. MNXR114345_c
   dTDP-L-oleandrose <-> dTDP-3-O-methyl-4-oxo-2,6-dideoxy-L-mannose  (cytosol)

60610. MNXR114367_c
   3-[(4R)-4-hydroxycyclohexa-1,5-dien-1-yl]-2-oxopropanoate <-> 3-[(1E,4R)-4-hydroxycyclohex-2-en-1-ylidene]pyruvate  (cytosol)

60611. MNXR114371_c
   terpentetriene <-> terpentecin  (cytosol)

60612. MNXR122830_c
   terpentetriene + 3 O2 <-> terpentecin  (cytosol)

60613. MNXR114383_c
   2-epi-5-epi-valiolone 7-phosphate <-> 5-epi-valiolone 7-phosphate  (cytosol)

60614. MNXR114418_c
   bacteriohopanetetrol glucosamine <-> bacteriohopanetetrol cyclitol ether  (cytosol)

60615. MNXR114437_c
   dTDP-3-amino-4-oxo-2,3,6-trideoxy-L-allose <-> dTDP-3-amino-2,3,6-trideoxy-D-threo-hexopyranos-4-ulose  (cytosol)

60616. MNXR114479_c
   isatin + H2O <-> H(+) + isatinate  (cytosol)

60617. MNXR121688_c
   H(+) + isatinate <-> CO2 + O-aminobenzaldehyde  (cytosol)

60618. MNXR114481_c
   H(+) + (2S)-2-hydroxy-3,4-dioxopentyl phosphate + ADP <-> (S)-4,5-dihydroxypentane-2,3-dione + ATP  (cytosol)

60619. MNXR116272_c
   (S)-4,5-dihydroxypentane-2,3-dione <-> (2S,4S)-2-methyl-2,4-dihydroxydihydrofuran-3-one  (cytosol)

60620. MNXR116273_c
   (2S,4S)-2-methyl-2,3,3,4-tetrahydroxytetrahydrofuran <-> (2S,4S)-2-methyl-2,4-dihydroxydihydrofuran-3-one + H2O  (cytosol)

60621. MNXR119753_c
   (S)-4,5-dihydroxypentane-2,3-dione + H2O <-> (2R,4S)-2-methyltetrahydrofuran-2,3,3,4-tetrol  (cytosol)

60622. MNXR101756_c
   (2R,4S)-2-methyltetrahydrofuran-2,3,3,4-tetrol <-> (2R,4S)-2-methyl-2,4-dihydroxydihydrofuran-3-one + H2O  (cytosol)